EMBL GEMs Loktanella vestfoldensis SMR4r: Amino Acid Metabolism
Organism: Loktanella vestfoldensis SMR4r
4 reactions and 5 genes.
The model file names no subsystems; reactions are grouped by the subsystem or pathway that their identifiers have in BiGG, VMH, KEGG or MetaCyc, so a group may be only a fragment of its pathway.

reaction | equation | compartment | EC | gene rule | PMID
L-alanine dehydrogenase | L-Alanine + H2O + Nicotinamide adenine dinucleotide -> H+ + Nicotinamide adenine dinucleotide - reduced + Ammonium + Pyruvate | cytosol | 1.4.1.1 | WP_087205997.1 | -
Carboxyspermidine dehydrogenase | L-Aspartate 4-semialdehyde + H+ + Nicotinamide adenine dinucleotide phosphate - reduced + Putrescine -> H2O + Nicotinamide adenine dinucleotide phosphate + Carboxyspermidine | cytosol | 1.5.1.43 | WP_087206626.1 | -
Carboxynorspermidine decarboxylase | H+ + Carboxyspermidine -> CO2 + Spermidine | cytosol | 4.1.1.96 | WP_087206627.1 | -
Ornithine transacetylase | N2-Acetyl-L-ornithine + L-Glutamate <-> N-Acetyl-L-glutamate + Ornithine | cytosol | 2.3.1.35 | WP_087207339.1 or WP_087211392.1 | -